AGORA2 Acinetobacter pittii ANC 3678: Sulfur metabolism
Organism: Acinetobacter pittii ANC 3678
12 reactions and 22 genes.

1. S-Alkyl-L-cysteine S-oxide alkyl-sulfenate-lyase (ACOASL)
   S-Alkyl-L-cysteine S-oxide <=> 2-aminoacrylic acid + Alkyl sulfenate  (cytosol)
   Genes: F930_RS10530

2. thiol-containing-reductant:hydroperoxide oxidoreductase (H2O2OR)
   2 Aryl thiol + Hydroperoxide <=> H2O + alcohol + Oxidized thiol-containing reductant (R-S-S-R)  (cytosol)
   Genes: WP_002118936.1 or WP_003652649.1 or WP_002121367.1

3. 2-mercaptoethanesulfonate,acetoacetate:NADP+ oxidoreductase (MESAAOR)
   Acetoacetate + Coenzyme M + NADP+ <=> CO2 + NADPH + 2-(2-Oxopropylthio)ethanesulfonate  (cytosol)
   Genes: WP_002121722.1 or WP_001191832.1

4. S-Methyl-3-phospho-1-thio-D-glycerate phosphohydrolase (MPTGPH)
   H2O + S-Methyl-3-phospho-1-thio-D-glycerate <=> H+ + S-Methyl-1-thio-D-glycerate + phosphate  (cytosol)
   Genes: WP_002120707.1 or F930_RS20505 or F930_RS06675 or F930_RS08850

5. Sulfoacetaldehyde acetyltransferase (SACALDACT), EC 2.3.3.15
   phosphate + Sulfoacetaldehyde => Acetyl phosphate + H+ + Sulfite  (cytosol)
   Genes: F930_RS22310

6. sulfite reductase (NADPH2) (SULRi), EC 1.8.1.2
   5 H+ + 3 NADPH + Sulfite => 3 H2O + Hydrogen sulfide + 3 NADP+  (cytosol)
   Genes: 1217673.3.3533_14.peg

7. Thiosulfate thiol sulfurtransferase (TSULST)
   2 Reduced glutathione + thiosulfate(2-) <=> Oxidized glutathione + Hydrogen sulfide + Sulfite  (cytosol)
   Genes: F930_RS17350
   MetaNetX MNXR84885

8. Sulfate adenyltransferase (SADT2), EC 2.7.7.4
   ATP + GTP + H2O + sulfate => 5-adenylyl sulfate(2-) + GDP + phosphate + Diphosphate  (cytosol)
   Genes: F930_RS19570 and F930_RS19565
   MetaNetX MNXR69878

9. Taurine dioxygenase (TAUDO), EC 1.14.11.17
   2-Oxoglutarate + O2 + Taurine => Aminoacetaldehyde + CO2 + H+ + Sulfite + Succinate  (cytosol)
   Genes: F930_RS17125
   MetaNetX MNXR69939

10. FMN-dependent monooxygenase taurine (TFMO2)
   Reduced FMN + O2 + Taurine => Aminoacetaldehyde + FMN + H2O + H+ + Sulfite  (cytosol)
   Genes: F930_RS22055 or WP_005071784.1
   MetaNetX MNXR82821

11. AMP,sulfite:thioredoxin-disulfide oxidoreductase(adenosine-5-phosphosulfate-forming) (PAAMOR), EC 1.8.4.10
   H2O + Phosphoadenosine phosphosulfate + Reduced thioredoxin => AMP + 2 H+ + phosphate + Sulfite + Oxidized thioredoxin  (cytosol)
   Genes: F930_RS05470 and F930_RS05470
   MetaNetX MNXR81713

12. Thioredoxin reductase (EC 1.8.1.9) (TRDRr)
   H+ + NADPH + Oxidized thioredoxin <=> NADP+ + Reduced thioredoxin  (cytosol)
   Genes: F930_RS13440 or F930_RS20260 or F930_RS08155
   MetaNetX MNXR84310